Biosynthesis of siderophore group nonribosomal peptides in Salmonella enterica subsp. enterica serovar Typhimurium str. T000240
Subsystem of Path2Models BMID000000141853, a genome-scale metabolic model of Salmonella enterica subsp. enterica serovar Typhimurium str. T000240. It holds 3 reactions and 8 genes.
The model assigns no subsystems; reactions are grouped by the KEGG pathway of their KEGG reaction, so a group may be only a fragment of its pathway. Arrows are two-way because the pipeline did not curate directions.

1. chorismate hydroxymutase, EC 5.4.4.2, 5.4.99.6
   chorismate(2-) <-> isochorismate(2-)  (intracellular)
   Genes: STMDT12_C06570 or STMDT12_C23310 or MetaCyc_GH9O_669_MONOMER or MetaCyc_GH9O_2961_MONOMER

2. Isochorismate pyruvate-hydrolase, EC 3.3.2.1
   H2O + isochorismate(2-) <-> 2,3-dihydroxy-2,3-dihydrobenzoate + pyruvate  (intracellular)
   Genes: STMDT12_C06590 or MetaCyc_GH9O_2959_MONOMER

3. 2,3-dihydro-2,3-dihydroxybenzoate:NAD+ oxidoreductase, EC 1.3.1.28
   H(+) + NADH(2-) + 2,3-dihydroxybenzoate <-> 2,3-dihydroxy-2,3-dihydrobenzoate + NAD(+)  (intracellular)
   Genes: STMDT12_C06600 or MetaCyc_GH9O_2958_MONOMER

Genes: STMDT12_C06570, STMDT12_C23310, MetaCyc_GH9O_669_MONOMER, MetaCyc_GH9O_2961_MONOMER, STMDT12_C06600, MetaCyc_GH9O_2958_MONOMER, STMDT12_C06590, MetaCyc_GH9O_2959_MONOMER